Pathway: Microbial metabolism in diverse environments - Mycobacterium sp. MS1601 (part 2 of 2)
KEGG pathway myw01120
Organism: Mycobacterium sp. MS1601 (Prokaryotes > Bacteria > Actinomycetota > Mycobacterium)
Projected from a reference pathway through KEGG orthologs, so not all of it need apply to this organism.
Only part of this genome's gene assignments is listed here.

[Further reactions]
2-Oxoglutarate <=> Succinyl-CoA. 2-Oxoglutarate + CoA + NAD+ <=> Succinyl-CoA + CO2 + NADH + H+ (R08549, EC 1.2.1.105). Catalysed by dihydrolipoyl dehydrogenase: BVC93_05820; 2-oxoglutarate dehydrogenase E2 component (dihydrolipoamide succinyltransferase): BVC93_22025; multifunctional 2-oxoglutarate metabolism enzyme: kgd (BVC93_18705).
L-Glutamate <=> 4-Aminobutanoate. L-Glutamate <=> 4-Aminobutanoate + CO2 (R00261, EC 4.1.1.15). Catalysed by glutamate decarboxylase: BVC93_03465.
4-Aminobutanoate <=> Succinate semialdehyde. 4-Aminobutanoate + 2-Oxoglutarate <=> Succinate semialdehyde + L-Glutamate (R01648, EC 2.6.1.19). Catalysed by 4-aminobutyrate aminotransferase / (S)-3-amino-2-methylpropionate transaminase / 5-aminovalerate transaminase: BVC93_08595, BVC93_29175.
L-Glutamate <=> L-Glutamyl-tRNA(Glu). tRNA(Glu) + L-Glutamate + ATP <=> L-Glutamyl-tRNA(Glu) + Diphosphate + AMP (R05578, EC 6.1.1.17). Catalysed by glutamyl-tRNA synthetase: BVC93_00045, BVC93_10590.
L-Glutamyl-tRNA(Glu) <=> (S)-4-Amino-5-oxopentanoate. L-Glutamyl-tRNA(Glu) + NADPH + H+ <=> (S)-4-Amino-5-oxopentanoate + tRNA(Glu) + NADP+ (R04109, EC 1.2.1.70). Catalysed by glutamyl-tRNA reductase: BVC93_05585.
(S)-4-Amino-5-oxopentanoate <=> 5-Aminolevulinate. 5-Aminolevulinate <=> (S)-4-Amino-5-oxopentanoate (R02272, EC 5.4.3.8). Catalysed by glutamate-1-semialdehyde 2,1-aminomutase: BVC93_05505, BVC93_20090, BVC93_21460, BVC93_30610.
5-Aminolevulinate <=> Porphobilinogen. 2 5-Aminolevulinate <=> Porphobilinogen + 2 H2O (R00036, EC 4.2.1.24). Catalysed by porphobilinogen synthase: BVC93_05570.
Porphobilinogen <=> Hydroxymethylbilane. 4 Porphobilinogen + H2O <=> Hydroxymethylbilane + 4 Ammonia (R00084, EC 2.5.1.61). Catalysed by hydroxymethylbilane synthase: BVC93_05580.
Hydroxymethylbilane <=> Uroporphyrinogen III. Hydroxymethylbilane <=> Uroporphyrinogen III + H2O (R03165, EC 4.2.1.75). Catalysed by uroporphyrinogen-III synthase: BVC93_15550; uroporphyrinogen III methyltransferase / synthase: BVC93_05575.
Uroporphyrinogen III <=> Precorrin 2. 2 S-Adenosyl-L-methionine + Uroporphyrinogen III <=> 2 S-Adenosyl-L-homocysteine + Precorrin 2 (R03194, EC 2.1.1.107). Catalysed by uroporphyrin-III C-methyltransferase / precorrin-2 dehydrogenase / sirohydrochlorin ferrochelatase: BVC93_02675, BVC93_30070; uroporphyrinogen III methyltransferase / synthase: BVC93_05575.
Precorrin 2 <=> Sirohydrochlorin. Precorrin 2 + NAD+ <=> Sirohydrochlorin + NADH + H+ (R03947, EC 1.3.1.76). Catalysed by uroporphyrin-III C-methyltransferase / precorrin-2 dehydrogenase / sirohydrochlorin ferrochelatase: BVC93_02675, BVC93_30070.
Isocitrate <=> Glyoxylate. Isocitrate <=> Succinate + Glyoxylate (R00479, EC 4.1.3.1). Catalysed by isocitrate/methylisocitrate lyase: BVC93_05785, BVC93_27125.
3-Phospho-D-glycerate <=> 3-Phosphonooxypyruvate. 3-Phospho-D-glycerate + NAD+ <=> 3-Phosphonooxypyruvate + NADH + H+ (R01513, EC 1.1.1.95). Catalysed by D-3-phosphoglycerate dehydrogenase / 2-oxoglutarate reductase: BVC93_00070.
D-Fructose 6-phosphate <=> D-Erythrose 4-phosphate. D-Fructose 6-phosphate + Orthophosphate <=> Acetyl phosphate + D-Erythrose 4-phosphate + H2O (R00761, EC 4.1.2.22). Catalysed by xylulose-5-phosphate/fructose-6-phosphate phosphoketolase: BVC93_26435.
D-Fructose 6-phosphate <=> D-Fructose 1,6-bisphosphate. Diphosphate + D-Fructose 6-phosphate <=> Orthophosphate + D-Fructose 1,6-bisphosphate (R00764, EC 2.7.1.90). Catalysed by ATP-dependent phosphofructokinase / diphosphate-dependent phosphofructokinase: BVC93_00155.
D-Ribose 5-phosphate <=> 5-Phospho-alpha-D-ribose 1-diphosphate. ATP + D-Ribose 5-phosphate <=> AMP + 5-Phospho-alpha-D-ribose 1-diphosphate (R01049, EC 2.7.6.1). Catalysed by ribose-phosphate pyrophosphokinase: BVC93_17165.
Hydrogen sulfide + O-Acetyl-L-serine <=> Acetate + L-Cysteine. O-Acetyl-L-serine + Hydrogen sulfide <=> L-Cysteine + Acetate (R00897, EC 2.5.1.47). Catalysed by cysteine synthase: BVC93_09970.
L-Serine <=> 5,10-Methylenetetrahydromethanopterin. L-Serine + 5,6,7,8-Tetrahydromethanopterin <=> 5,10-Methylenetetrahydromethanopterin + Glycine + H2O (R09099, EC 2.1.2.1). Catalysed by glycine hydroxymethyltransferase: BVC93_17795.
2-Phospho-D-glycerate <=> 3-Phospho-D-glycerate (R01518, EC 5.4.2.11). Catalysed by 2,3-bisphosphoglycerate-dependent phosphoglycerate mutase: BVC93_05670.
alpha-D-Glucose 6-phosphate <=> beta-D-Fructose 6-phosphate (R02740, EC 5.3.1.9). Catalysed by glucose-6-phosphate isomerase: BVC93_06625.
Homogentisate <=> 4-Maleylacetoacetate. Homogentisate + Oxygen <=> 4-Maleylacetoacetate (R02519, EC 1.13.11.5). Catalysed by homogentisate 1,2-dioxygenase: BVC93_01235.
3-Fumarylpyruvate <=> Fumarate + Pyruvate. 3-Fumarylpyruvate + H2O <=> Fumarate + Pyruvate (R01085, EC 3.7.1.20). Catalysed by fumarylpyruvate hydrolase: BVC93_13640.
Phenol <=> Phenolic phosphate. Phenol + ATP + H2O <=> Phenolic phosphate + AMP + Orthophosphate (R05625, EC 2.7.1.238). Catalysed by phenol phosphorylase subunit alpha: BVC93_12820; phenol phosphorylase subunit beta: BVC93_12825.
Formaldehyde <=> Formate. Formaldehyde + NAD+ + H2O <=> Formate + NADH + H+ (R00604, EC 1.2.1.46). Catalysed by glutathione-independent formaldehyde dehydrogenase: BVC93_12905, BVC93_20225.
Formaldehyde <=> Formate. 2 Formaldehyde + H2O <=> Formate + Methanol (R00614, EC 1.2.98.1). Catalysed by formaldehyde dismutase / methanol dehydrogenase: BVC93_10210.
S-(Hydroxymethyl)glutathione <=> S-Formylglutathione. S-(Hydroxymethyl)glutathione + NAD+ <=> S-Formylglutathione + NADH + H+ (R06983, EC 1.1.1.284). Catalysed by S-(hydroxymethyl)glutathione dehydrogenase / alcohol dehydrogenase: BVC93_08590, BVC93_15120.
Methylamine <=> N-Methyl-L-glutamate. Methylamine + L-Glutamate <=> Ammonia + N-Methyl-L-glutamate (R01586, EC 2.1.1.21). Catalysed by methylamine---glutamate N-methyltransferase subunit A: BVC93_20900; methylamine---glutamate N-methyltransferase subunit B: BVC93_20905; methylamine---glutamate N-methyltransferase subunit C: BVC93_20910.
2,6-Dihydroxypyridine <=> 2,3,6-Trihydroxypyridine. 2,6-Dihydroxypyridine + Oxygen + NADH + H+ <=> 2,3,6-Trihydroxypyridine + NAD+ + H2O (R04130, EC 1.14.13.10). Catalysed by 2,6-dihydroxypyridine 3-monooxygenase: BVC93_18970.
3-Hydroxybenzaldehyde <=> 3-Hydroxybenzoate. 3-Hydroxybenzaldehyde + NAD+ + H2O <=> 3-Hydroxybenzoate + NADH + H+ (R07667, EC 1.2.1.28). Catalysed by benzaldehyde dehydrogenase (NAD): BVC93_08470.
4-Hydroxybenzaldehyde <=> 4-Hydroxybenzoate. 4-Hydroxybenzaldehyde + NAD+ + H2O <=> 4-Hydroxybenzoate + NADH + H+ (R01293, EC 1.2.1.28). Catalysed by benzaldehyde dehydrogenase (NAD): BVC93_08470.
D-Gluconic acid <=> 6-Phospho-D-gluconate. ATP + D-Gluconic acid <=> ADP + 6-Phospho-D-gluconate (R01737, EC 2.7.1.12). Catalysed by gluconokinase: BVC93_24175; gluconokinase: BVC93_21465.
3-Hydroxypimeloyl-CoA <=> 3-Oxopimeloyl-CoA. 3-Hydroxypimeloyl-CoA + NAD+ <=> 3-Oxopimeloyl-CoA + NADH + H+ (R05305, EC 1.1.1.35). Catalysed by 3-hydroxyacyl-CoA dehydrogenase / enoyl-CoA hydratase / 3-hydroxybutyryl-CoA epimerase: BVC93_07700.
3-Oxopimeloyl-CoA <=> Glutaryl-CoA. 3-Oxopimeloyl-CoA + CoA <=> Glutaryl-CoA + Acetyl-CoA (R05586, EC 2.3.1.16). Catalysed by acetyl-CoA acyltransferase: BVC93_09130, BVC93_09195, BVC93_17625, BVC93_18085, BVC93_28945.
5-Hydroxy-2-oxo-4-ureido-2,5-dihydro-1H-imidazole-5-carboxylate <=> (S)-Allantoin. 5-Hydroxy-2-oxo-4-ureido-2,5-dihydro-1H-imidazole-5-carboxylate <=> (S)-Allantoin + CO2 (R06604, EC 4.1.1.97). Catalysed by 2-oxo-4-hydroxy-4-carboxy-5-ureidoimidazoline decarboxylase: BVC93_02420.
Allantoate <=> (S)-Ureidoglycolate + Urea. Allantoate + H2O <=> (S)-Ureidoglycolate + Urea (R02422, EC 3.5.3.4). Catalysed by allantoicase: BVC93_09760, BVC93_26075.
Urea <=> HCO3- + Ammonia. Urea + 2 H2O <=> HCO3- + 2 Ammonia (R13420, EC 3.5.1.5). Catalysed by urease subunit alpha: BVC93_06195, BVC93_07940, BVC93_26375; urease subunit beta: BVC93_26370; urease subunit gamma: BVC93_26365; urease subunit gamma/beta: BVC93_06200, BVC93_07935.
Ammonia <=> L-Glutamine. ATP + L-Glutamate + Ammonia <=> ADP + Orthophosphate + L-Glutamine (R00253, EC 6.3.1.2). Catalysed by glutamine synthetase: BVC93_03965, BVC93_14015, BVC93_20745, BVC93_20895, BVC93_22265, BVC93_22270, BVC93_22965, BVC93_22995, BVC93_26655, BVC93_27290, BVC93_30185.
(S)-Allantoin <=> (R)(-)-Allantoin (R03925, EC 5.1.99.3). Catalysed by allantoin racemase: BVC93_04235, BVC93_26070.
Acrylic acid <=> Acrylamide. Acrylic acid + Ammonia <=> Acrylamide + H2O (R05551, EC 3.5.1.4). Catalysed by amidase: BVC93_04045, BVC93_06680, BVC93_19000, BVC93_26815, BVC93_30355.
Acrylamide <=> Acrylonitrile. Acrylamide <=> Acrylonitrile + H2O (R05379, EC 4.2.1.84). Catalysed by nitrile hydratase subunit alpha: BVC93_07735, BVC93_13385, BVC93_16290; nitrile hydratase subunit beta: BVC93_13390, BVC93_16285.
3'-Phosphoadenylyl sulfate <=> Adenylyl sulfate. 3'-Phosphoadenylyl sulfate + H2O <=> Adenylyl sulfate + Orthophosphate (R00508, EC 3.1.3.7). Catalysed by 3'(2'), 5'-bisphosphate nucleotidase: BVC93_19305, BVC93_23765; bifunctional oligoribonuclease and PAP phosphatase NrnA: BVC93_30020.
O-Succinyl-L-homoserine + Hydrogen sulfide <=> L-Homocysteine + Succinate (R01288, EC 2.5.1.48, 2.5.1.-). Catalysed by cystathionine gamma-synthase: BVC93_17735; O-succinylhomoserine sulfhydrylase: BVC93_16835.
3-Oxoadipate <=> 2-Maleylacetate. 3-Oxoadipate + NAD+ <=> 2-Maleylacetate + NADH + H+ (R02988, EC 1.3.1.32). Catalysed by maleylacetate reductase: BVC93_12735.
3-Oxoadipate <=> 2-Maleylacetate. 3-Oxoadipate + NADP+ <=> 2-Maleylacetate + NADPH + H+ (R02989, EC 1.3.1.32). Catalysed by maleylacetate reductase: BVC93_12735.
3-Oxoadipate <=> 3-Oxoadipyl-CoA. Succinyl-CoA + 3-Oxoadipate <=> Succinate + 3-Oxoadipyl-CoA (R02990, EC 2.8.3.6). Catalysed by 3-oxoadipate CoA-transferase, alpha subunit: BVC93_12625; 3-oxoadipate CoA-transferase, beta subunit: BVC93_12620.
Thiosulfate <=> Sulfite. Thiosulfate + Cyanide ion <=> Sulfite + Thiocyanate (R01931, EC 2.8.1.1). Catalysed by thiosulfate/3-mercaptopyruvate sulfurtransferase: BVC93_02380, BVC93_08200.
Parapyruvate <=> Pyruvate. Parapyruvate <=> 2 Pyruvate (R00008, EC 4.1.3.17). Catalysed by 4-hydroxy-4-methyl-2-oxoglutarate aldolase: BVC93_14390.
D-Glucose 1-phosphate <=> UDP-glucose. UTP + D-Glucose 1-phosphate <=> Diphosphate + UDP-glucose (R00289, EC 2.7.7.9). Catalysed by UTP--glucose-1-phosphate uridylyltransferase: BVC93_06370.
UDP-glucose <=> UDP-glucuronate. UDP-glucose + H2O + 2 NAD+ <=> UDP-glucuronate + 2 NADH + 2 H+ (R00286, EC 1.1.1.22). Catalysed by UDPglucose 6-dehydrogenase: BVC93_04695, BVC93_16095.
4-Carboxy-4-hydroxy-2-oxoadipate <=> Pyruvate + Oxaloacetate. 4-Carboxy-4-hydroxy-2-oxoadipate <=> Oxaloacetate + Pyruvate (R00350, EC 4.1.3.17). Catalysed by 4-hydroxy-4-methyl-2-oxoglutarate aldolase: BVC93_14390.
O-Phospho-L-serine <=> L-Serine. O-Phospho-L-serine + H2O <=> L-Serine + Orthophosphate (R00582, EC 3.1.3.3). Catalysed by phosphoserine phosphatase: BVC93_00380; phosphoserine phosphatase: BVC93_02595.
Ethanol <=> Acetaldehyde. Ethanol + NADP+ <=> Acetaldehyde + NADPH + H+ (R00746, EC 1.1.1.2). Catalysed by alcohol dehydrogenase (NADP+): BVC93_00395.
Ethanol <=> Acetaldehyde. Ethanol + NAD+ <=> Acetaldehyde + NADH + H+ (R00754, EC 1.1.1.1). Catalysed by alcohol dehydrogenase: BVC93_29380; S-(hydroxymethyl)glutathione dehydrogenase / alcohol dehydrogenase: BVC93_08590, BVC93_15120; alcohol dehydrogenase, propanol-preferring: BVC93_06790, BVC93_22225.
D-Fructose 1-phosphate <=> Glycerone phosphate. D-Fructose 1-phosphate <=> Glycerone phosphate + D-Glyceraldehyde (R02568, EC 4.1.2.13). Catalysed by fructose-bisphosphate aldolase, class I: BVC93_25815; fructose-bisphosphate aldolase, class II: BVC93_10960, BVC93_16690, BVC93_23885.
alpha-D-Glucose <=> beta-D-Glucose (R01602, EC 5.1.3.3). Catalysed by aldose 1-epimerase: BVC93_13920, BVC93_16315.
beta-D-Glucose <=> D-Glucono-1,5-lactone. beta-D-Glucose + NAD+ <=> D-Glucono-1,5-lactone + NADH + H+ (R01520, EC 1.1.1.47). Catalysed by glucose 1-dehydrogenase: BVC93_28990.
beta-D-Glucose <=> D-Glucono-1,5-lactone. beta-D-Glucose + NADP+ <=> D-Glucono-1,5-lactone + NADPH + H+ (R01521, EC 1.1.1.47). Catalysed by glucose 1-dehydrogenase: BVC93_28990.
beta-D-Glucose <=> beta-D-Glucose 6-phosphate. ATP + beta-D-Glucose <=> ADP + beta-D-Glucose 6-phosphate (R01600, EC 2.7.1.2). Catalysed by glucokinase: BVC93_04590.
beta-D-Glucose <=> beta-D-Glucose 6-phosphate. Polyphosphate + beta-D-Glucose <=> Polyphosphate + beta-D-Glucose 6-phosphate (R02187, EC 2.7.1.63). Catalysed by polyphosphate glucokinase: BVC93_29610.
alpha-D-Glucose <=> alpha-D-Glucose 6-phosphate. ATP + alpha-D-Glucose <=> ADP + alpha-D-Glucose 6-phosphate (R01786, EC 2.7.1.2). Catalysed by glucokinase: BVC93_04590.
alpha-D-Glucose <=> alpha-D-Glucose 6-phosphate. Polyphosphate + alpha-D-Glucose <=> Polyphosphate + alpha-D-Glucose 6-phosphate (R02189, EC 2.7.1.63). Catalysed by polyphosphate glucokinase: BVC93_29610.
D-Glucose 1-phosphate <=> alpha-D-Glucose 6-phosphate (R00959, EC 5.4.2.2). Catalysed by phosphoglucomutase: BVC93_00875.
Butanal <=> Butanoyl-CoA. Butanal + CoA + NAD+ <=> Butanoyl-CoA + NADH + H+ (R01172, EC 1.2.1.10). Catalysed by acetaldehyde dehydrogenase: BVC93_08915, BVC93_16790, BVC93_18845.
myo-Inositol <=> 2,4,6/3,5-Pentahydroxycyclohexanone. myo-Inositol + NAD+ <=> 2,4,6/3,5-Pentahydroxycyclohexanone + NADH + H+ (R01183, EC 1.1.1.18). Catalysed by myo-inositol 2-dehydrogenase / D-chiro-inositol 1-dehydrogenase: BVC93_20755, BVC93_20825.
Benzoyl phosphate <=> Benzoate. Benzoyl phosphate + H2O <=> Benzoate + Orthophosphate (R01421, EC 3.6.1.7). Catalysed by acylphosphatase: BVC93_30545.
L-Homoserine <=> O-Phospho-L-homoserine. ATP + L-Homoserine <=> ADP + O-Phospho-L-homoserine (R01771, EC 2.7.1.39). Catalysed by homoserine kinase: BVC93_19555.
O-Phospho-L-homoserine <=> L-Threonine. O-Phospho-L-homoserine + H2O <=> L-Threonine + Orthophosphate (R01466, EC 4.2.3.1). Catalysed by threonine synthase: BVC93_19550.
L-Threonine <=> Glycine. L-Threonine <=> Glycine + Acetaldehyde (R00751, EC 4.1.2.48). Catalysed by threonine aldolase: BVC93_21715.
L-Homoserine <=> L-Aspartate 4-semialdehyde. L-Homoserine + NAD+ <=> L-Aspartate 4-semialdehyde + NADH + H+ (R01773, EC 1.1.1.3). Catalysed by homoserine dehydrogenase: BVC93_19545.
L-Homoserine <=> L-Aspartate 4-semialdehyde. L-Homoserine + NADP+ <=> L-Aspartate 4-semialdehyde + NADPH + H+ (R01775, EC 1.1.1.3). Catalysed by homoserine dehydrogenase: BVC93_19545.
L-Homoserine <=> O-Succinyl-L-homoserine. Succinyl-CoA + L-Homoserine <=> CoA + O-Succinyl-L-homoserine (R01777, EC 2.3.1.46). Catalysed by homoserine O-acetyltransferase/O-succinyltransferase: BVC93_03025.
Androstenedione <=> Androsta-1,4-diene-3,17-dione. Androstenedione + Acceptor <=> Androsta-1,4-diene-3,17-dione + Reduced acceptor (R09884, EC 1.3.99.4). Catalysed by 3-oxosteroid 1-dehydrogenase: BVC93_08925.
L-Rhamnose <=> L-Rhamnulose (R02437, EC 5.3.1.14). Catalysed by L-rhamnose isomerase / sugar isomerase: BVC93_19925.
L-Rhamnulose <=> L-Rhamnulose 1-phosphate. ATP + L-Rhamnulose <=> ADP + L-Rhamnulose 1-phosphate (R03014, EC 2.7.1.5). Catalysed by rhamnulokinase: BVC93_19935.
4-Hydroxyphenylacetate <=> 3,4-Dihydroxyphenylacetate. 4-Hydroxyphenylacetate + Oxygen + NADH + H+ <=> 3,4-Dihydroxyphenylacetate + NAD+ + H2O (R02698, EC 1.14.14.9). Catalysed by 4-hydroxyphenylacetate 3-monooxygenase: BVC93_00465, BVC93_19055, BVC93_26285.
LL-2,6-Diaminoheptanedioate <=> meso-2,6-Diaminoheptanedioate (R02735, EC 5.1.1.7). Catalysed by diaminopimelate epimerase: BVC93_29720.
meso-2,6-Diaminoheptanedioate <=> L-Lysine. meso-2,6-Diaminoheptanedioate <=> L-Lysine + CO2 (R00451, EC 4.1.1.20). Catalysed by diaminopimelate decarboxylase: BVC93_17185, BVC93_21475.
L-Fuculose 1-phosphate <=> (S)-Lactaldehyde + Glycerone phosphate. L-Fuculose 1-phosphate <=> Glycerone phosphate + (S)-Lactaldehyde (R02262, EC 4.1.2.17). Catalysed by L-fuculose-phosphate aldolase: BVC93_28125.
2-Carboxy-2,5-dihydro-5-oxofuran-2-acetate <=> 2-Oxo-2,3-dihydrofuran-5-acetate. 2-Carboxy-2,5-dihydro-5-oxofuran-2-acetate <=> 2-Oxo-2,3-dihydrofuran-5-acetate + CO2 (R03470, EC 4.1.1.44). Catalysed by 4-carboxymuconolactone decarboxylase: BVC93_03505, BVC93_08540.
D-Allose 6-phosphate <=> D-Allulose 6-phosphate (R09030, EC 5.3.1.6). Catalysed by ribose 5-phosphate isomerase B: BVC93_20645, BVC93_27770.
3-Hydroxy-3-(4-methylpent-3-en-1-yl)glutaryl-CoA <=> 7-Methyl-3-oxo-6-octenoyl-CoA. 3-Hydroxy-3-(4-methylpent-3-en-1-yl)glutaryl-CoA <=> 7-Methyl-3-oxo-6-octenoyl-CoA + Acetate (R08090, EC 4.1.3.4). Catalysed by hydroxymethylglutaryl-CoA lyase: BVC93_07315, BVC93_18430, BVC93_19360.
7-Methyl-3-oxo-6-octenoyl-CoA <=> 5-Methylhex-4-enoyl-CoA + Acetyl-CoA. 7-Methyl-3-oxo-6-octenoyl-CoA + CoA <=> 5-Methylhex-4-enoyl-CoA + Acetyl-CoA (R08091, EC 2.3.1.16). Catalysed by acetyl-CoA acyltransferase: BVC93_09130, BVC93_09195, BVC93_17625, BVC93_18085, BVC93_28945.
(2E)-5-Methylhexa-2,4-dienoyl-CoA <=> 3-Hydroxy-5-methylhex-4-enoyl-CoA. (2E)-5-Methylhexa-2,4-dienoyl-CoA + H2O <=> 3-Hydroxy-5-methylhex-4-enoyl-CoA (R08093, EC 4.2.1.17). Catalysed by enoyl-CoA hydratase: BVC93_00350, BVC93_17685, BVC93_20375, BVC93_28330, BVC93_32300; 3-hydroxyacyl-CoA dehydrogenase / enoyl-CoA hydratase / 3-hydroxybutyryl-CoA epimerase: BVC93_07700.
3-Hydroxy-5-methylhex-4-enoyl-CoA <=> 5-Methyl-3-oxo-4-hexenoyl-CoA. 3-Hydroxy-5-methylhex-4-enoyl-CoA + NAD+ <=> 5-Methyl-3-oxo-4-hexenoyl-CoA + NADH + H+ (R08094, EC 1.1.1.35). Catalysed by 3-hydroxyacyl-CoA dehydrogenase / enoyl-CoA hydratase / 3-hydroxybutyryl-CoA epimerase: BVC93_07700.
5-Methyl-3-oxo-4-hexenoyl-CoA <=> 3-Methylcrotonyl-CoA. 5-Methyl-3-oxo-4-hexenoyl-CoA + CoA <=> 3-Methylcrotonyl-CoA + Acetyl-CoA (R08095, EC 2.3.1.16). Catalysed by acetyl-CoA acyltransferase: BVC93_09130, BVC93_09195, BVC93_17625, BVC93_18085, BVC93_28945.
2-Chloromaleylacetate <=> 2-Maleylacetate. 2-Chloromaleylacetate + NADH <=> 2-Maleylacetate + NAD+ + Cl- (R05355, EC 1.3.1.32). Catalysed by maleylacetate reductase: BVC93_12735.
O-Phospho-L-serine <=> 3-Phosphonooxypyruvate. O-Phospho-L-serine + 2-Oxoglutarate <=> 3-Phosphonooxypyruvate + L-Glutamate (R04173, EC 2.6.1.52). Catalysed by phosphoserine aminotransferase: BVC93_07515.
Protoanemonin <=> cis-Acetylacrylate. Protoanemonin + H2O <=> cis-Acetylacrylate (R05510, EC 3.1.1.45). Catalysed by carboxymethylenebutenolidase: BVC93_25775, BVC93_26695, BVC93_29885, BVC93_31635.
2-Bromomaleylacetate <=> 2-Maleylacetate. 2-Bromomaleylacetate + NADH + H+ <=> 2-Maleylacetate + NAD+ + Bromide (R07781, EC 1.3.1.32). Catalysed by maleylacetate reductase: BVC93_12735.
cis-4-Carboxymethylenebut-2-en-4-olide <=> 2-Maleylacetate. cis-4-Carboxymethylenebut-2-en-4-olide + H2O <=> 2-Maleylacetate (R03893, EC 3.1.1.45). Catalysed by carboxymethylenebutenolidase: BVC93_25775, BVC93_26695, BVC93_29885, BVC93_31635.
1,2-Dichloroethane <=> 2-Chloroethanol. 1,2-Dichloroethane + H2O <=> 2-Chloroethanol + Hydrochloric acid (R05284, EC 3.8.1.5). Catalysed by haloalkane dehalogenase: BVC93_27580, BVC93_28490.
Chloroacetaldehyde <=> Chloroacetic acid. Chloroacetaldehyde + NAD+ + H2O <=> Chloroacetic acid + NADH + H+ (R05286, EC 1.2.1.3). Catalysed by aldehyde dehydrogenase (NAD+): BVC93_08555, BVC93_12425, BVC93_15395, BVC93_26445, BVC93_32340.
Chloroacetic acid <=> Glycolate. Chloroacetic acid + H2O <=> Glycolate + Hydrochloric acid (R05287, EC 3.8.1.2). Catalysed by 2-haloacid dehalogenase: BVC93_22135, BVC93_27250, BVC93_28715.
trans-1,3-Dichloropropene <=> trans-3-Chloro-2-propene-1-ol. trans-1,3-Dichloropropene + H2O <=> trans-3-Chloro-2-propene-1-ol + Hydrochloric acid (R05367, EC 3.8.1.5). Catalysed by haloalkane dehalogenase: BVC93_27580, BVC93_28490.
trans-3-Chloro-2-propene-1-ol <=> trans-3-Chloroallyl aldehyde. trans-3-Chloro-2-propene-1-ol + NAD+ <=> trans-3-Chloroallyl aldehyde + NADH + H+ (R05233, EC 1.1.1.1). Catalysed by alcohol dehydrogenase: BVC93_29380; S-(hydroxymethyl)glutathione dehydrogenase / alcohol dehydrogenase: BVC93_08590, BVC93_15120; alcohol dehydrogenase, propanol-preferring: BVC93_06790, BVC93_22225.
trans-3-Chloroallyl aldehyde <=> trans-3-Chloroacrylic acid. trans-3-Chloroallyl aldehyde + H2O <=> trans-3-Chloroacrylic acid + 2 H+ (R05237, EC 1.2.1.3). Catalysed by aldehyde dehydrogenase (NAD+): BVC93_08555, BVC93_12425, BVC93_15395, BVC93_26445, BVC93_32340.
cis-1,3-Dichloropropene <=> cis-3-Chloro-2-propene-1-ol. cis-1,3-Dichloropropene + H2O <=> cis-3-Chloro-2-propene-1-ol + Hydrochloric acid (R05368, EC 3.8.1.5). Catalysed by haloalkane dehalogenase: BVC93_27580, BVC93_28490.
cis-3-Chloro-2-propene-1-ol <=> cis-3-Chloroallyl aldehyde. cis-3-Chloro-2-propene-1-ol + NAD+ <=> cis-3-Chloroallyl aldehyde + NADH + H+ (R05234, EC 1.1.1.1). Catalysed by alcohol dehydrogenase: BVC93_29380; S-(hydroxymethyl)glutathione dehydrogenase / alcohol dehydrogenase: BVC93_08590, BVC93_15120; alcohol dehydrogenase, propanol-preferring: BVC93_06790, BVC93_22225.
cis-3-Chloroallyl aldehyde <=> cis-3-Chloroacrylic acid. cis-3-Chloroallyl aldehyde + H2O <=> cis-3-Chloroacrylic acid + 2 H+ (R05238, EC 1.2.1.3). Catalysed by aldehyde dehydrogenase (NAD+): BVC93_08555, BVC93_12425, BVC93_15395, BVC93_26445, BVC93_32340.
1,3,4,6-Tetrachloro-1,4-cyclohexadiene <=> 2,4,5-Trichloro-2,5-cyclohexadiene-1-ol. 1,3,4,6-Tetrachloro-1,4-cyclohexadiene + H2O <=> 2,4,5-Trichloro-2,5-cyclohexadiene-1-ol + Hydrochloric acid (R05369, EC 3.8.1.5). Catalysed by haloalkane dehalogenase: BVC93_27580, BVC93_28490.
2,4,5-Trichloro-2,5-cyclohexadiene-1-ol <=> 2,5-Dichloro-2,5-cyclohexadiene-1,4-diol. 2,4,5-Trichloro-2,5-cyclohexadiene-1-ol + H2O <=> 2,5-Dichloro-2,5-cyclohexadiene-1,4-diol + Hydrochloric acid (R05370, EC 3.8.1.5). Catalysed by haloalkane dehalogenase: BVC93_27580, BVC93_28490.
Benzoylacetyl-CoA <=> Benzoyl-CoA. Benzoylacetyl-CoA + CoA <=> Benzoyl-CoA + Acetyl-CoA (R05506, EC 2.3.1.16). Catalysed by acetyl-CoA acyltransferase: BVC93_09130, BVC93_09195, BVC93_17625, BVC93_18085, BVC93_28945.
3-(2,3-Dihydroxyphenyl)propanoate <=> 2-Hydroxy-6-oxonona-2,4-diene-1,9-dioate. 3-(2,3-Dihydroxyphenyl)propanoate + Oxygen <=> 2-Hydroxy-6-oxonona-2,4-diene-1,9-dioate (R04376, EC 1.13.11.16). Catalysed by 2,3-dihydroxyphenylpropionate 1,2-dioxygenase: mhpB.
3-(3-Hydroxyphenyl)propanoic acid <=> 3-(2,3-Dihydroxyphenyl)propanoate. 3-(3-Hydroxyphenyl)propanoic acid + Oxygen + NADH + H+ <=> 3-(2,3-Dihydroxyphenyl)propanoate + H2O + NAD+ (R06786, EC 1.14.13.127). Catalysed by 3-(3-hydroxy-phenyl)propionate hydroxylase: BVC93_13660.
Phenylpropanoate <=> cis-3-(Carboxy-ethyl)-3,5-cyclo-hexadiene-1,2-diol. Phenylpropanoate + Oxygen + NADH + H+ <=> cis-3-(Carboxy-ethyl)-3,5-cyclo-hexadiene-1,2-diol + NAD+ (R06782, EC 1.14.12.19). Catalysed by 3-phenylpropionate/trans-cinnamate dioxygenase ferredoxin reductase component: BVC93_04075, BVC93_18875, BVC93_26495; 3-phenylpropionate/trans-cinnamate dioxygenase subunit alpha: BVC93_18865; 3-phenylpropionate/trans-cinnamate dioxygenase ferredoxin component: BVC93_04065, BVC93_18870.
cis-3-(Carboxy-ethyl)-3,5-cyclo-hexadiene-1,2-diol <=> 3-(2,3-Dihydroxyphenyl)propanoate. cis-3-(Carboxy-ethyl)-3,5-cyclo-hexadiene-1,2-diol + NAD+ <=> 3-(2,3-Dihydroxyphenyl)propanoate + NADH + H+ (R06784, EC 1.3.1.87). Catalysed by 2,3-dihydroxy-2,3-dihydrophenylpropionate dehydrogenase: BVC93_18890.
4-Chlorocatechol <=> 3-Chloro-cis,cis-muconate. 4-Chlorocatechol + Oxygen <=> 3-Chloro-cis,cis-muconate (R04258, EC 1.13.11.1). Catalysed by catechol 1,2-dioxygenase: BVC93_00515, BVC93_12720.
Lactoyl-CoA <=> (S)-Lactate. Lactoyl-CoA + Acetate <=> (S)-Lactate + Acetyl-CoA (R05508, EC 2.8.3.1). Catalysed by propionate CoA-transferase: BVC93_08485.
cis-2-Chloro-4-carboxymethylenebut-2-en-1,4-olide <=> 2-Chloromaleylacetate. cis-2-Chloro-4-carboxymethylenebut-2-en-1,4-olide + H2O <=> 2-Chloromaleylacetate (R05511, EC 3.1.1.45). Catalysed by carboxymethylenebutenolidase: BVC93_25775, BVC93_26695, BVC93_29885, BVC93_31635.
trans-4-Carboxymethylenebut-2-en-4-olide <=> 2-Maleylacetate. trans-4-Carboxymethylenebut-2-en-4-olide + H2O <=> 2-Maleylacetate (R06838, EC 3.1.1.45). Catalysed by carboxymethylenebutenolidase: BVC93_25775, BVC93_26695, BVC93_29885, BVC93_31635.
Urea-1-carboxylate <=> CO2. Urea-1-carboxylate + H2O <=> 2 CO2 + 2 Ammonia (R00005, EC 3.5.1.54). Catalysed by allophanate hydrolase: BVC93_20550, BVC93_26605.
Trimethylamine N-oxide <=> Trimethylamine. Trimethylamine + NADPH + H+ + Oxygen <=> Trimethylamine N-oxide + NADP+ + H2O (R05623, EC 1.14.13.148). Catalysed by trimethylamine monooxygenase: BVC93_02805.
2,5-Dichloro-carboxymethylenebut-2-en-4-olide <=> 2,5-Dichloro-4-oxohex-2-enedioate. 2,5-Dichloro-carboxymethylenebut-2-en-4-olide + H2O <=> 2,5-Dichloro-4-oxohex-2-enedioate (R06835, EC 3.1.1.45). Catalysed by carboxymethylenebutenolidase: BVC93_25775, BVC93_26695, BVC93_29885, BVC93_31635.
2,5-Dichloro-4-oxohex-2-enedioate <=> 2-Chloro-3-oxoadipate. 2,5-Dichloro-4-oxohex-2-enedioate + 2 NADH + 2 H+ <=> 2-Chloro-3-oxoadipate + Hydrochloric acid + 2 NAD+ (R06848, EC 1.3.1.32). Catalysed by maleylacetate reductase: BVC93_12735.
1-Hydroxymethylnaphthalene <=> 1-Naphthaldehyde. 1-Hydroxymethylnaphthalene + NAD+ <=> 1-Naphthaldehyde + NADH + H+ (R06917, EC 1.1.1.1). Catalysed by alcohol dehydrogenase: BVC93_29380; S-(hydroxymethyl)glutathione dehydrogenase / alcohol dehydrogenase: BVC93_08590, BVC93_15120; alcohol dehydrogenase, propanol-preferring: BVC93_06790, BVC93_22225.
(2-Naphthyl)methanol <=> 2-Naphthaldehyde. (2-Naphthyl)methanol + NAD+ <=> 2-Naphthaldehyde + NADH + H+ (R06927, EC 1.1.1.1). Catalysed by alcohol dehydrogenase: BVC93_29380; S-(hydroxymethyl)glutathione dehydrogenase / alcohol dehydrogenase: BVC93_08590, BVC93_15120; alcohol dehydrogenase, propanol-preferring: BVC93_06790, BVC93_22225.
Phenylacetonitrile <=> 2-Phenylacetamide. Phenylacetonitrile + H2O <=> 2-Phenylacetamide (R07854, EC 4.2.1.84). Catalysed by nitrile hydratase subunit alpha: BVC93_07735, BVC93_13385, BVC93_16290; nitrile hydratase subunit beta: BVC93_13390, BVC93_16285.
2-Phenylacetamide <=> Phenylacetic acid. 2-Phenylacetamide + H2O <=> Phenylacetic acid + Ammonia (R02540, EC 3.5.1.4). Catalysed by amidase: BVC93_04045, BVC93_06680, BVC93_19000, BVC93_26815, BVC93_30355.
beta-1,2,3,4,5,6-Hexachlorocyclohexane <=> beta-2,3,4,5,6-Pentachlorocyclohexanol. beta-1,2,3,4,5,6-Hexachlorocyclohexane + H2O <=> beta-2,3,4,5,6-Pentachlorocyclohexanol + Hydrochloric acid (R07669, EC 3.8.1.5). Catalysed by haloalkane dehalogenase: BVC93_27580, BVC93_28490.
beta-2,3,4,5,6-Pentachlorocyclohexanol <=> beta-2,3,5,6-Tetrachloro-1,4-cyclohexanediol. beta-2,3,4,5,6-Pentachlorocyclohexanol + H2O <=> beta-2,3,5,6-Tetrachloro-1,4-cyclohexanediol + Hydrochloric acid (R07670, EC 3.8.1.5). Catalysed by haloalkane dehalogenase: BVC93_27580, BVC93_28490.
Bromoxynil <=> 3,5-Dibromo-4-hydroxybenzamide. Bromoxynil + H2O <=> 3,5-Dibromo-4-hydroxybenzamide (R07780, EC 4.2.1.84). Catalysed by nitrile hydratase subunit alpha: BVC93_07735, BVC93_13385, BVC93_16290; nitrile hydratase subunit beta: BVC93_13390, BVC93_16285.
Thiobenzamide <=> Thiobenzamide S-oxide. Thiobenzamide + Oxygen + NADPH + H+ <=> Thiobenzamide S-oxide + NADP+ + H2O (R07836, EC 1.14.13.-). Catalysed by monooxygenase: BVC93_11340.
Thiobenzamide S-oxide <=> Thiobenzamide S,S-dioxide. Thiobenzamide S-oxide + NADPH + H+ + Oxygen <=> Thiobenzamide S,S-dioxide + NADP+ + H2O (R07837, EC 1.14.13.-). Catalysed by monooxygenase: BVC93_11340.
Benzonitrile <=> Benzamide. Benzonitrile + H2O <=> Benzamide (R05596, EC 4.2.1.84). Catalysed by nitrile hydratase subunit alpha: BVC93_07735, BVC93_13385, BVC93_16290; nitrile hydratase subunit beta: BVC93_13390, BVC93_16285.
Benzamide <=> Benzoate. Benzamide + H2O <=> Benzoate + Ammonia (R05590, EC 3.5.1.4). Catalysed by amidase: BVC93_04045, BVC93_06680, BVC93_19000, BVC93_26815, BVC93_30355.
2,4-Diamino-6-nitrotoluene <=> 2,4-Diamino-6-hydroxylaminotoluene (R08034, EC 1.12.99.6). Catalysed by hydrogenase small subunit: BVC93_00615.
2,4-Diamino-6-nitrotoluene <=> 4-Acetamido-2-amino-6-nitrotoluene. 2,4-Diamino-6-nitrotoluene + Acetyl-CoA <=> 4-Acetamido-2-amino-6-nitrotoluene + CoA (R08036, EC 2.3.1.5). Catalysed by arylamine N-acetyltransferase: BVC93_15365.
3-Fluorocatechol <=> 2-Fluoro-cis,cis-muconate. 3-Fluorocatechol + Oxygen <=> 2-Fluoro-cis,cis-muconate (R08114, EC 1.13.11.1). Catalysed by catechol 1,2-dioxygenase: BVC93_00515, BVC93_12720.
5-Fluoromuconolactone <=> 2-Maleylacetate. 5-Fluoromuconolactone + H2O <=> 2-Maleylacetate + Hydrofluoric acid (R08120, EC 3.1.1.45). Catalysed by carboxymethylenebutenolidase: BVC93_25775, BVC93_26695, BVC93_29885, BVC93_31635.
4-Fluorocatechol <=> 3-Fluoro-cis,cis-muconate. 4-Fluorocatechol + Oxygen <=> 3-Fluoro-cis,cis-muconate (R08115, EC 1.13.11.1). Catalysed by catechol 1,2-dioxygenase: BVC93_00515, BVC93_12720.
4-Fluoromuconolactone <=> 2-Maleylacetate. 4-Fluoromuconolactone + H2O <=> 2-Maleylacetate + Hydrofluoric acid (R08121, EC 3.1.1.45). Catalysed by carboxymethylenebutenolidase: BVC93_25775, BVC93_26695, BVC93_29885, BVC93_31635.
L-Fucose <=> L-Fucono-1,5-lactone. L-Fucose + NAD+ <=> L-Fucono-1,5-lactone + NADH + H+ (R08926, EC 1.1.1.122). Catalysed by D-threo-aldose 1-dehydrogenase: BVC93_32525.
L-Fucono-1,5-lactone <=> L-Fuconate. L-Fucono-1,5-lactone + H2O <=> L-Fuconate (R10689, EC 3.1.1.120). Catalysed by L-fucono-1,5-lactonase: BVC93_32485.
L-Fuconate <=> 2-Dehydro-3-deoxy-L-fuconate. L-Fuconate <=> 2-Dehydro-3-deoxy-L-fuconate + H2O (R03688, EC 4.2.1.68). Catalysed by L-fuconate dehydratase: BVC93_32495.
Tetrachlorocatechol <=> Tetrachloro-cis,cis-muconate. Tetrachlorocatechol + Oxygen <=> Tetrachloro-cis,cis-muconate (R09134, EC 1.13.11.1). Catalysed by catechol 1,2-dioxygenase: BVC93_00515, BVC93_12720.
2,3,5-Trichlorodienelactone <=> 2,3,5-Trichloromaleylacetate. 2,3,5-Trichlorodienelactone + H2O <=> 2,3,5-Trichloromaleylacetate (R09136, EC 3.1.1.45). Catalysed by carboxymethylenebutenolidase: BVC93_25775, BVC93_26695, BVC93_29885, BVC93_31635.
2,3,5-Trichloromaleylacetate <=> 2,4-Dichloro-3-oxoadipate. 2,3,5-Trichloromaleylacetate + 2 NADH + 2 H+ <=> 2,4-Dichloro-3-oxoadipate + 2 NAD+ + Hydrochloric acid (R09137, EC 1.3.1.32). Catalysed by maleylacetate reductase: BVC93_12735.
2,3,5-Trichloromaleylacetate <=> 2,4-Dichloro-3-oxoadipate. 2,3,5-Trichloromaleylacetate + 2 NADPH + 2 H+ <=> 2,4-Dichloro-3-oxoadipate + 2 NADP+ + Hydrochloric acid (R09138, EC 1.3.1.32). Catalysed by maleylacetate reductase: BVC93_12735.
3-Chloro-2-methyldienelactone <=> 3-Chloro-2-methylmaleylacetate. 3-Chloro-2-methyldienelactone + H2O <=> 3-Chloro-2-methylmaleylacetate (R09220, EC 3.1.1.45). Catalysed by carboxymethylenebutenolidase: BVC93_25775, BVC93_26695, BVC93_29885, BVC93_31635.
2-Chloro-5-methyl-cis-dienelactone <=> 2-Chloro-5-methylmaleylacetate. 2-Chloro-5-methyl-cis-dienelactone + H2O <=> 2-Chloro-5-methylmaleylacetate (R09222, EC 3.1.1.45). Catalysed by carboxymethylenebutenolidase: BVC93_25775, BVC93_26695, BVC93_29885, BVC93_31635.
2-Chloro-5-methylmaleylacetate <=> 5-Methylmaleylacetate. 2-Chloro-5-methylmaleylacetate + NADH + H+ <=> 5-Methylmaleylacetate + NAD+ + Hydrochloric acid (R09223, EC 1.3.1.32). Catalysed by maleylacetate reductase: BVC93_12735.
5-Methylmaleylacetate <=> 2-Methyl-3-oxoadipate. 5-Methylmaleylacetate + NADH + H+ <=> 2-Methyl-3-oxoadipate + NAD+ (R09224, EC 1.3.1.32). Catalysed by maleylacetate reductase: BVC93_12735.
1D-chiro-Inositol <=> 1-Keto-D-chiro-inositol. 1D-chiro-Inositol + NAD+ <=> 1-Keto-D-chiro-inositol + NADH + H+ (R09951, EC 1.1.1.369). Catalysed by myo-inositol 2-dehydrogenase / D-chiro-inositol 1-dehydrogenase: BVC93_20755, BVC93_20825.
Methanesulfonic acid <=> Sulfite. Methanesulfonic acid + Reduced FMN + Oxygen <=> FMN + Sulfite + H2O + Formaldehyde (R10206, EC 1.14.14.34, 1.14.14.5). Catalysed by alkanesulfonate monooxygenase: BVC93_27000.
3,24-Dioxocholest-4-en-26-oyl-CoA <=> 3-Oxochol-4-en-24-oyl-CoA. 3,24-Dioxocholest-4-en-26-oyl-CoA + CoA <=> 3-Oxochol-4-en-24-oyl-CoA + Propanoyl-CoA (R13467, EC 2.3.1.16). Catalysed by acetyl-CoA acyltransferase: BVC93_09130, BVC93_09195, BVC93_17625, BVC93_18085, BVC93_28945.
3,22-Dioxochol-4-en-24-oyl-CoA <=> 3-Oxopregnene-20-carboxyl-CoA. 3,22-Dioxochol-4-en-24-oyl-CoA + CoA <=> 3-Oxopregnene-20-carboxyl-CoA + Acetyl-CoA (R13471, EC 2.3.1.16). Catalysed by acetyl-CoA acyltransferase: BVC93_09130, BVC93_09195, BVC93_17625, BVC93_18085, BVC93_28945.
17-Hydroxy-3-oxo-4-pregnene-20-carboxyl-CoA <=> Androstenedione. 17-Hydroxy-3-oxo-4-pregnene-20-carboxyl-CoA <=> Androstenedione + Propanoyl-CoA (R13474, EC 4.1.3.-). Catalysed by 17-hydroxy-3-oxo-4-pregnene-20-carboxyl-CoA lyase: BVC93_09100.
3-[(3aS,4S,5R,7aS)-5-Hydroxy-7a-methyl-1-oxooctahydro-1H-inden-4-yl]-3-oxopropanoyl-CoA <=> (3aS,4S,5R,7aS)-5-Hydroxy-7a-methyl-1-oxooctahydro-1H-indene-4-carboxyl-CoA + Acetyl-CoA. 3-[(3aS,4S,5R,7aS)-5-Hydroxy-7a-methyl-1-oxooctahydro-1H-inden-4-yl]-3-oxopropanoyl-CoA + CoA <=> (3aS,4S,5R,7aS)-5-Hydroxy-7a-methyl-1-oxooctahydro-1H-indene-4-carboxyl-CoA + Acetyl-CoA (R13479, EC 2.3.1.16). Catalysed by acetyl-CoA acyltransferase: BVC93_09130, BVC93_09195, BVC93_17625, BVC93_18085, BVC93_28945.
(3R)-2-(2-carboxyethyl)-3-methyl-6-oxocyclohex-1-ene-1-carboxyl-CoA <=> 9-Carboxy-6-methyl-3,7-dioxononanoyl-CoA. (3R)-2-(2-carboxyethyl)-3-methyl-6-oxocyclohex-1-ene-1-carboxyl-CoA + H2O <=> 9-Carboxy-6-methyl-3,7-dioxononanoyl-CoA (R13482, EC 4.1.-.-). Catalysed by COCHEA-CoA hydrolase beta subunit: BVC93_09185.
9-Carboxy-6-methyl-3,7-dioxononanoyl-CoA <=> 7-Carboxy-4-methyl-5-oxoheptanoyl-CoA. 9-Carboxy-6-methyl-3,7-dioxononanoyl-CoA + CoA <=> 7-Carboxy-4-methyl-5-oxoheptanoyl-CoA + Acetyl-CoA (R13483, EC 2.3.1.16). Catalysed by acetyl-CoA acyltransferase: BVC93_09130, BVC93_09195, BVC93_17625, BVC93_18085, BVC93_28945.
Guanidine <=> Carboxyguanidine. ATP + Guanidine + HCO3- <=> ADP + Orthophosphate + Carboxyguanidine (R13626, EC 6.3.4.26). Catalysed by urea/guanidine carboxylase: BVC93_22920.

[Other genes on the map]
BVC93_06540: dimethylsulfone monooxygenase [K17228; EC 1.14.14.35]

[Modules complete in this genome]
Formaldehyde assimilation, ribulose monophosphate pathway (M00345)
Pentose phosphate pathway (Pentose phosphate cycle) (M00004)
Pentose phosphate pathway, oxidative phase, glucose-6P => ribulose-5P (M00006)
Pentose phosphate pathway, non-oxidative phase, fructose-6P => ribose-5P (M00007)
Trans-cinnamate degradation, trans-cinnamate => acetyl-CoA (M00545)
Phosphate acetyltransferase-acetate kinase pathway, acetyl-CoA => acetate (M00579)
CAM (Crassulacean acid metabolism), dark (M00168)
